Model Exported from COBRA Toolbox (emilpaulitz/PCM): Shikimate Pathway
Organism: an organism or community that the file does not name
7 reactions and 14 genes.

- 5-Enolpyruvyl-shikimate-3-phosphate → Orthophosphate + Chorismate in the chloroplast. 5-O-(1-Carboxyvinyl)-3-phosphoshikimate phosphate-lyase (chorismate-forming) (EC 4.2.3.5), encoded by LOC125202441 or lcl_NC_062965.1_prot_XP_047956790.1_3339.
- H2O, water + Phosphoenolpyruvate + Erythrose 4-phosphate ⇌ Orthophosphate + 3-Deoxy-D-arabino-heptulosonate-7-phosphate in the chloroplast. Phosphoenolpyruvate:D-erythrose-4-phosphate C-(1-carboxyvinyl)transferase (phosphate hydrolysing, 2-carboxy-2-oxoethyl-forming) (EC 2.5.1.54), encoded by LOC125200762 or LOC125213183 or LOC125213467 or lcl_NC_062965.1_prot_XP_047954479.1_5499 or lcl_NC_062967.1_prot_XP_047969535.1_1975 or lcl_NC_062967.1_prot_XP_047969986.1_2807.
- 3-Deoxy-D-arabino-heptulosonate-7-phosphate → Orthophosphate + 3-Dehydroquinate in the chloroplast. 2-Dehydro-3-deoxy-D-arabino-heptonate 7-phosphate phosphate-lyase (cyclyzing) (EC 4.2.3.4), encoded by LOC125223149 or lcl_NC_062965.1_prot_XP_047982114.1_1835.
- 3-Dehydroquinate ⇌ H2O, water + 3-Dehydroshikimate in the chloroplast. 3-dehydroquinate hydro-lyase (EC 4.2.1.10), no gene assigned.
- NADPH + H+, proton + 3-Dehydroshikimate → NADP+ + Shikimate in the chloroplast. shikimate:NADP+ 3-oxidoreductase (EC 1.1.1.25, 1.1.1.282), no gene assigned.
- Adenosine 5-triphosphate + Shikimate → Adenosine 5-diphosphate + H+, proton + Shikimate 3-phosphate in the chloroplast. SA kinase (EC 2.7.1.71), no gene assigned. KEGG R02412.
- Phosphoenolpyruvate + Shikimate 3-phosphate ⇌ Orthophosphate + 5-Enolpyruvyl-shikimate-3-phosphate in the chloroplast. phosphoenolpyruvate:3-phosphoshikimate 5-O-(1-carboxyvinyl)-transferase (EC 2.5.1.19), encoded by LOC125196811 or LOC125222869 or lcl_NC_062968.1_prot_XP_047981673.1_7676 or lcl_NC_062970.1_prot_XP_047951399.1_1379.